Phenylalanine metabolism in Klebsiella pneumoniae subsp pneumoniae DSM 30104
Subsystem of AGORA2 Klebsiella pneumoniae subsp pneumoniae DSM 30104, a genome-scale metabolic model of Klebsiella pneumoniae subsp pneumoniae DSM 30104, version 2.01. It holds 29 reactions and 50 genes.
Reactions are grouped by the subsystem they have in other AGORA2 strains.

- 3-hydroxycinnamic acid + H+ + NADH + O2 -> 2,3-dihydroxicinnamic acid + H2O + NAD+ in the cytoplasm. 3-hydroxycinnamate hydroxylase (EC 1.14.13.-), encoded by UUU_RS06805.
- 2,3-dihydroxicinnamic acid + O2 -> H+ + 2-hydroxy-6-ketononatrienedioate in the cytoplasm. 2,3-dihydroxycinnamate 1,2-dioxygenase (EC 1.13.11.16), encoded by UUU_RS06810.
- H2O + 2-hydroxy-6-ketononatrienedioate -> Fumarate + H+ + 2-Oxopent-4-enoate in the cytoplasm. 2-hydroxy-6-ketononotrienedioate hydrolase (EC 3.7.1.14), encoded by UUU_RS06815 or UUU_RS03885.
- H2O + 2-Oxopent-4-enoate -> 4-Hydroxy-2-oxopentanoate in the cytoplasm. 2-oxopent-4-enoate hydratase (EC 4.2.1.80), encoded by UUU_RS0120020 or WP_032443910.1.
- 4-Hydroxy-2-oxopentanoate -> Acetaldehyde + Pyruvate in the cytoplasm. 4-hydroxy-2-oxopentanoate aldolase (EC 4.1.3.39), encoded by WP_004180340.1 or UUU_RS0120010 or WP_004180340.1 or UUU_RS0120010.
- 3-(3-hydroxy-phenyl)propionate + H+ + NADH + O2 -> 3-(2,3-Dihydroxyphenyl)propanoate + H2O + NAD+ in the cytoplasm. 3-(3-hydroxy-phenyl)propionate hydroxylase (EC 1.14.13.-), encoded by UUU_RS06805.
- 3-(2,3-Dihydroxyphenyl)propanoate + O2 -> H+ + 2-Hydroxy-6-oxonona-2,4-diene-1,9-dioate in the cytoplasm. 2,3-dihydroxypheylpropionate 1,2-dioxygenase (EC 1.13.11.16), encoded by UUU_RS06810.
- H2O + 2-Hydroxy-6-oxonona-2,4-diene-1,9-dioate -> H+ + 2-Oxopent-4-enoate + Succinate in the cytoplasm. 2-hydroxy-6-ketonona-2,4-dienedioic acid hydrolase (EC 3.7.1.-), encoded by UUU_RS06815 or UUU_RS03885.
- D-Erythrose 4-phosphate + H2O + Phosphoenolpyruvate -> 2-Dehydro-3-deoxy-D-arabino-heptonate 7-phosphate + phosphate in the cytoplasm. 3-deoxy-D-arabino-heptulosonate 7-phosphate synthetase (EC 4.1.2.15), encoded by unknown gene and (UUU_RS0116615 or UUU_RS06710 or UUU_RS04460) and unknown gene.
- 2-Dehydro-3-deoxy-D-arabino-heptonate 7-phosphate -> 3-Dehydroquinate + phosphate in the cytoplasm. 3-dehydroquinate synthase (EC 4.2.3.4), encoded by WP_004150047.1 or UUU_RS02440.
- 3-Dehydroquinate -> 3-Dehydroshikimate + H2O in the cytoplasm. 3-dehydroquinate dehydratase, irreversible (EC 4.2.1.10), encoded by UUU_RS0114725 or UUU_RS02665 or WP_004174104.1.
- 3-Dehydroshikimate + H+ + NADPH <-> NADP+ + Shikimate in the cytoplasm. shikimate dehydrogenase (EC 1.1.1.25), encoded by UUU_RS0115690 or UUU_RS0120045 or UUU_RS0124550 or UUU_RS11815 or WP_004147051.1 or WP_032443911.1 or WP_025861683.1 or WP_002919126.1.
- ATP + Shikimate -> ADP + H+ + Shikimate 5-phosphate in the cytoplasm. shikimate kinase (EC 2.7.1.71), encoded by UUU_RS0124830 or WP_002890276.1 or UUU_RS0115525 or WP_002920267.1.
- Phosphoenolpyruvate + Shikimate 5-phosphate <-> 5-O-(1-Carboxyvinyl)-3-phosphoshikimate + phosphate in the cytoplasm. 3-phosphoshikimate 1-carboxyvinyltransferase (EC 2.5.1.19), encoded by UUU_RS0117025.
- 5-O-(1-Carboxyvinyl)-3-phosphoshikimate -> chorismate + phosphate in the cytoplasm. chorismate synthase (EC 4.2.3.5), encoded by UUU_RS05090 or WP_025861134.1.
- chorismate -> Prephenate in the cytoplasm. chorismate mutase (EC 5.4.99.5), no gene assigned.
- L-Arogenate + 2-Oxoglutarate <-> L-glutamate + Prephenate in the cytoplasm. L-arogenate aminotransferase, encoded by UUU_RS03070.
- 2-Oxoglutarate + L-phenylalanine <-> L-glutamate + keto-phenylpyruvate in the cytoplasm. Phenylalanine Transaminase (EC 2.6.1.1, 2.6.1.42, 2.6.1.5, 2.6.1.57, 2.6.1.58, 2.6.1.9), encoded by UUU_RS13080 or UUU_RS08325 or ((UUU_RS05745 or WP_004149000.1) and unknown gene).
- O2 + keto-phenylpyruvate -> 2-Hydroxyphenylacetate + CO2 in the cytoplasm. Phenylpyruvate:Oxygen Oxidoreductase (Hydroxylating, Decarboxylating) (EC 1.13.11.27), encoded by UUU_RS06790 or WP_004148702.1 or WP_004148702.1 or UUU_RS06790.
- L-Arogenate + Oxaloacetate <-> L-aspartate + Prephenate in the cytoplasm. L-arogenate:2-oxoglutarate aminotransferase (EC 2.6.1.57), encoded by UUU_RS13080 or UUU_RS08325 or UUU_RS0118470 or UUU_RS08675.
- H+ + Prephenate -> CO2 + H2O + keto-phenylpyruvate in the cytoplasm. prephenate dehydratase (EC 4.2.1.51), encoded by UUU_RS04470.
- NAD+ + Quinate <-> 3-Dehydroquinate + H+ + NADH in the cytoplasm. Quinate:NAD+ 5-oxidoreductase, encoded by WP_004148570.1.
- 2 L-dopa <-> 2 3-(4-hydroxyphenyl)pyruvate + 2 Ammonium in the cytoplasm. 3,4-dihydroxy-L-phenylalanine:oxygen oxidoreductase (deaminating), encoded by WP_023285110.1.
- H+ + Melilotate + NADH + O2 -> 3-(2,3-Dihydroxyphenyl)propanoate + H2O + NAD+ in the cytoplasm. Melilotate 3-monooxygenase (EC 1.14.13.4), encoded by UUU_RS06805.
- H+ + L-phenylalanine -> CO2 + 2-phenylethanamine in the cytoplasm. L-Phenylalanine Carboxy-Lyase (EC 4.1.1.28, 4.1.1.53), encoded by WP_025861519.1 or UUU_RS01115.
- L-phenylalanine <-> trans-Cinnamate + Ammonium in the cytoplasm. L-Phenylalanine ammonia-lyase, encoded by WP_004147671.1 or UUU_RS09850.
- Pyrroloquinoline-quinone + Quinate -> 3-Dehydroquinate + Reduced pyrroloquinoline-quinone in the cytoplasm. Quinate:pyrroloquinoline-quinone 5-oxidoreductase (EC 1.1.99.25), encoded by UUU_RS07080.
- H2O + NAD+ + phenylacetaldehyde -> 2 H+ + NADH + phenylacetate in the cytoplasm. Phenylacetaldehyde:NAD+ Oxidoreductase Phenylalanine Metabolism Styrene Degradation (EC 1.2.1.5), encoded by UUU_RS0118380.
- ATP + CoA + phenylacetate -> AMP + phenylacetyl-CoA(4-) + Diphosphate in the cytoplasm. Phenylacetate Coenzyme A Ligase (EC 6.2.1.30), encoded by UUU_RS08200.

Genes: UUU_RS06805, UUU_RS05090, WP_025861134.1, UUU_RS0116615, UUU_RS06710, UUU_RS04460, UUU_RS06810, WP_023285110.1, WP_004150047.1, UUU_RS02440, UUU_RS0114725, UUU_RS02665, WP_004174104.1, UUU_RS06815, UUU_RS03885, WP_004180340.1, UUU_RS0120010, UUU_RS03070, UUU_RS13080, UUU_RS08325, UUU_RS0118470, UUU_RS08675, UUU_RS0120020, WP_032443910.1, UUU_RS08200, UUU_RS05745, WP_004149000.1, WP_025861519.1, UUU_RS01115, UUU_RS04470, UUU_RS06790, WP_004148702.1, UUU_RS0117025, WP_004147671.1, UUU_RS09850, WP_004148570.1, UUU_RS07080, UUU_RS0115690, UUU_RS0120045, UUU_RS0124550, UUU_RS11815, WP_004147051.1, WP_032443911.1, WP_025861683.1, WP_002919126.1, UUU_RS0124830, WP_002890276.1, UUU_RS0115525, WP_002920267.1, UUU_RS0118380